# Cardiolipin Biosynthesis CL(i-12:0/i-18:0/a-25:0/i-14:0) (SMP0053099, PW054007)

Organism: Homo sapiens
Category: Disease

## Summary
Cardiolipin (CL) is an important component of the inner mitochondrial membrane where it constitutes about 20% of the total lipid composition. It is essential for the optimal function of numerous enzymes that are involved in mitochondrial energy metabolism. (Wikipedia) Cardiolipin biosynthesis occurs mainly in the mitochondria, but there also exists an alternative synthesis route for CDP-diacylglycerol that takes place in the endoplasmic reticulum. This second route may supplement this pathway. All membrane-localized enzymes are coloured dark green in the image. First, dihydroxyacetone phosphate (or glycerone phosphate) from glycolysis is used by the cytosolic enzyme glycerol-3-phosphate dehydrogenase [NAD(+)] to synthesize sn-glycerol 3-phosphate. Second, the mitochondrial outer membrane enzyme glycerol-3-phosphate acyltransferase esterifies an acyl-group to the sn-1 position of sn-glycerol 3-phosphate to form 1-acyl-sn-glycerol 3-phosphate (lysophosphatidic acid or LPA). Third, the enzyme 1-acyl-sn-glycerol-3-phosphate acyltransferase converts LPA into phosphatidic acid (PA or 1,2-diacyl-sn-glycerol 3-phosphate) by esterifying an acyl-group to the sn-2 position of the glycerol backbone. PA is then transferred to the inner mitochondrial membrane to continue cardiolipin synthesis. Fourth, magnesium-dependent phosphatidate cytidylyltransferase catalyzes the conversion of PA into CDP-diacylglycerol. Fifth, CDP-diacylglycerol--glycerol-3-phosphate 3-phosphatidyltransferase synthesizes phosphatidylglycerophosphate (PGP). Sixth, phosphatidylglycerophosphatase and protein-tyrosine phosphatase dephosphorylates PGP to form phosphatidylglycerol (PG). Last, cardiolipin synthase catalyzes the synthesis of cardiolipin by transferring a phosphatidyl group from a second CDP-diacylglycerol to PG. It requires a divalent metal cation cofactor. Newly synthesized cardiolipins undergo remodeling, a process carried out by the enzyme tafazzin. A mutated tafazzin gene disrupts this post-synthetic remodeling and causes Barth syndrome (BTHS), an X-linked human disease (PMID: 16973164). BTHS patients seem to lack acyl specificity and consequently, many potential cardiolipin species can exist (PMID: 16226238).

## Proteins
Phosphatidate cytidylyltransferase 2 (CDS2, O95674); Cardiolipin synthase (CRLS1, Q9UJA2); CDP-diacylglycerol--glycerol-3-phosphate 3-phosphatidyltransferase, mitochondrial (PGS1, Q32NB8); Glycerol-3-phosphate acyltransferase 1, mitochondrial (GPAM, Q9HCL2); Glycerol-3-phosphate dehydrogenase [NAD(+)], cytoplasmic (GPD1, P21695); Phosphatidylglycerophosphatase and protein-tyrosine phosphatase 1 (PTPMT1, Q8WUK0); 1-acyl-sn-glycerol-3-phosphate acyltransferase epsilon (AGPAT5, Q9NUQ2)

## Metabolites
CDP-DG(a-25:0/i-14:0); CDP-DG(i-12:0/i-18:0); CL(i-12:0/i-18:0/a-25:0/i-14:0); Coenzyme A; Cytidine monophosphate; Cytidine triphosphate; Dihydroxyacetone phosphate; Glycerol 3-phosphate; Hydrogen Ion; Isododecanoyl-CoA; Isooctadecanoyl-CoA; LPA(i-12:0/0:0); NAD; NADH; PA(i-12:0/i-18:0); PG(i-12:0/i-18:0); PGP(i-12:0/i-18:0); Phosphate; Pyrophosphate; Water

## Reactions and transport
1. NADH + Dihydroxyacetone phosphate + Hydrogen Ion => NAD + Glycerol 3-phosphate; catalysed by Glycerol-3-phosphate dehydrogenase [NAD(+)], cytoplasmic (GPD1)
2. Isododecanoyl-CoA + Glycerol 3-phosphate => Coenzyme A + LPA(i-12:0/0:0); catalysed by Glycerol-3-phosphate acyltransferase 1, mitochondrial (GPAM)
3. LPA(i-12:0/0:0) + Isooctadecanoyl-CoA => Coenzyme A + PA(i-12:0/i-18:0); catalysed by 1-acyl-sn-glycerol-3-phosphate acyltransferase epsilon (AGPAT5)
4. Cytidine triphosphate + PA(i-12:0/i-18:0) => CDP-DG(i-12:0/i-18:0) + Pyrophosphate; catalysed by Phosphatidate cytidylyltransferase 2 (CDS2); EC 2.7.7.41
5. CDP-DG(i-12:0/i-18:0) + Glycerol 3-phosphate => Cytidine monophosphate + PGP(i-12:0/i-18:0); catalysed by CDP-diacylglycerol--glycerol-3-phosphate 3-phosphatidyltransferase, mitochondrial (PGS1); EC 2.7.8.5
6. Water + PGP(i-12:0/i-18:0) => PG(i-12:0/i-18:0) + Phosphate; catalysed by Phosphatidylglycerophosphatase and protein-tyrosine phosphatase 1 (PTPMT1)
7. CDP-DG(a-25:0/i-14:0) + PG(i-12:0/i-18:0) => Cytidine monophosphate + CL(i-12:0/i-18:0/a-25:0/i-14:0); catalysed by Cardiolipin synthase (CRLS1)

## Linked pathways
Glycolysis via Dihydroxyacetone phosphate

## References
PMID 16678169, PMID 21173190, PMID 22409430, PMID 18238778, PMID 16460752, PMID 24549054, PMID 7772607, PMID 14702039, PMID 17974005